One subsystem of GCF_012317185.1 (pascalaldo/bigg_models_data), a genome-scale metabolic model of an organism or community that the file does not name: 14 reactions and 37 genes.
The model file names no subsystems; reactions are grouped by the subsystem or pathway that their identifiers have in BiGG, VMH, KEGG or MetaCyc, so a group may be only a fragment of its pathway.

reaction | equation | compartment | EC | gene rule | PMID
Glucose 6-phosphate dehydrogenase | D-Glucose 6-phosphate + NADP+ <-> 6-phospho-D-glucono-1,5-lactone + H+ + NADPH | cytosol | 1.1.1.363, 1.1.1.49 | CLOINNGCF_012317185_16120 | -
6-phosphogluconolactonase | 6-phospho-D-glucono-1,5-lactone + H2O -> 6-Phospho-D-gluconate + H+ | cytosol | 3.1.1.31 | CLOINNGCF_012317185_06860 | -
6-phosphogluconate dehydratase | 6-Phospho-D-gluconate -> 2-Dehydro-3-deoxy-D-gluconate 6-phosphate + H2O | cytosol | 4.2.1.12 | CLOINNGCF_012317185_11340 | -
2-dehydro-3-deoxy-phosphogluconate aldolase | 2-Dehydro-3-deoxy-D-gluconate 6-phosphate -> Glyceraldehyde 3-phosphate + Pyruvate | cytosol | 4.1.2.14, 4.1.2.55 | CLOINNGCF_012317185_00850 or CLOINNGCF_012317185_02995 or CLOINNGCF_012317185_03090 or CLOINNGCF_012317185_17175 or CLOINNGCF_012317185_21185 | -
Transaldolase | Glyceraldehyde 3-phosphate + Sedoheptulose 7-phosphate <-> D-Erythrose 4-phosphate + D-Fructose 6-phosphate | cytosol | 2.2.1.2 | CLOINNGCF_012317185_01825 or CLOINNGCF_012317185_04985 or CLOINNGCF_012317185_14190 | -
Sedoheptulose 1,7-bisphosphate D-glyceraldehyde-3-phosphate-lyase | Sedoheptulose 1,7-bisphosphate <-> Dihydroxyacetone phosphate + D-Erythrose 4-phosphate | cytosol | 4.1.2.13 | CLOINNGCF_012317185_03055 or CLOINNGCF_012317185_03390 or CLOINNGCF_012317185_03450 or CLOINNGCF_012317185_13315 or CLOINNGCF_012317185_22515 or CLOINNGCF_012317185_23110 | -
Transketolase | D-Erythrose 4-phosphate + D-Xylulose 5-phosphate <-> D-Fructose 6-phosphate + Glyceraldehyde 3-phosphate | cytosol | 2.2.1.1 | CLOINNGCF_012317185_01535 or CLOINNGCF_012317185_01540 or CLOINNGCF_012317185_06750 or CLOINNGCF_012317185_06755 or (CLOINNGCF_012317185_06750 and CLOINNGCF_012317185_06755) | -
Transketolase | Alpha-D-Ribose 5-phosphate + D-Xylulose 5-phosphate <-> Glyceraldehyde 3-phosphate + Sedoheptulose 7-phosphate | cytosol | 2.2.1.1 | CLOINNGCF_012317185_01535 or CLOINNGCF_012317185_01540 or CLOINNGCF_012317185_06750 or CLOINNGCF_012317185_06755 or (CLOINNGCF_012317185_06750 and CLOINNGCF_012317185_06755) | -
Phosphofructokinase (s7p) | ATP + Sedoheptulose 7-phosphate -> ADP + H+ + Sedoheptulose 1,7-bisphosphate | cytosol | 2.7.1.11 | CLOINNGCF_012317185_05650 or CLOINNGCF_012317185_11640 | -
Phosphogluconate dehydrogenase | 6-Phospho-D-gluconate + NADP+ -> CO2 + NADPH + D-Ribulose 5-phosphate | cytosol | 1.1.1.351, 1.1.1.44 | CLOINNGCF_012317185_16125 or CLOINNGCF_012317185_21215 or CLOINNGCF_012317185_21930 | -
Ribulose 5-phosphate 3-epimerase | D-Ribulose 5-phosphate <-> D-Xylulose 5-phosphate | cytosol | 5.1.3.1 | CLOINNGCF_012317185_03145 or CLOINNGCF_012317185_08180 or CLOINNGCF_012317185_21300 or CLOINNGCF_012317185_22880 or CLOINNGCF_012317185_23165 | -
Ribose-5-phosphate isomerase | Alpha-D-Ribose 5-phosphate <-> D-Ribulose 5-phosphate | cytosol | 5.3.1.6 | CLOINNGCF_012317185_01165 or CLOINNGCF_012317185_04225 or CLOINNGCF_012317185_16115 or CLOINNGCF_012317185_17855 or CLOINNGCF_012317185_18435 | -
Glucose 6 phosphate isomerase | D-Glucose 6-phosphate <-> Beta D glucose 6 phosphate | cytosol | 5.1.3.15, 5.3.1.9 | CLOINNGCF_012317185_08375 | -
Beta-D-Glucose-6-phosphate NADP+ 1-oxoreductase | Beta D glucose 6 phosphate + NADP+ -> 6-phospho-D-glucono-1,5-lactone + H+ + NADPH | cytosol | 1.1.1.363, 1.1.1.49 | CLOINNGCF_012317185_16120 | -

Genes: CLOINNGCF_012317185_00850, CLOINNGCF_012317185_02995, CLOINNGCF_012317185_03090, CLOINNGCF_012317185_17175, CLOINNGCF_012317185_21185, CLOINNGCF_012317185_11340, CLOINNGCF_012317185_03055, CLOINNGCF_012317185_03390, CLOINNGCF_012317185_03450, CLOINNGCF_012317185_13315, CLOINNGCF_012317185_22515, CLOINNGCF_012317185_23110, CLOINNGCF_012317185_16120, CLOINNGCF_012317185_08375, CLOINNGCF_012317185_16125, CLOINNGCF_012317185_21215, CLOINNGCF_012317185_21930, CLOINNGCF_012317185_05650, CLOINNGCF_012317185_11640, CLOINNGCF_012317185_06860, CLOINNGCF_012317185_03145, CLOINNGCF_012317185_08180, CLOINNGCF_012317185_21300, CLOINNGCF_012317185_22880, CLOINNGCF_012317185_23165, CLOINNGCF_012317185_01165, CLOINNGCF_012317185_04225, CLOINNGCF_012317185_16115, CLOINNGCF_012317185_17855, CLOINNGCF_012317185_18435, CLOINNGCF_012317185_01825, CLOINNGCF_012317185_04985, CLOINNGCF_012317185_14190, CLOINNGCF_012317185_01535, CLOINNGCF_012317185_01540, CLOINNGCF_012317185_06750, CLOINNGCF_012317185_06755

Subsystem: Pentose phosphate pathway